Folate biosynthesis in Ruthenibacterium lactatiformans
Subsystem of 1550024.413 (emmamglass/ProbioticsAndWomensHealth), a genome-scale metabolic model of Ruthenibacterium lactatiformans. It holds 9 reactions and 9 genes.
The model file names no subsystems; reactions are grouped by the subsystem or pathway that their identifiers have in BiGG, VMH, KEGG or MetaCyc, so a group may be only a fragment of its pathway.
The model names genes by KEGG entries, such as erm:EYR00_09860. These are probably homologs, not this organism's own genes.

- Dihydropteroate + ATP + L-Glutamate -> Dihydrofolate + ADP + Phosphate + H+ in the cytosol. 7,8-dihydrofolate synthetase (EC 6.3.2.12, 6.3.2.17), encoded by erm:EYR00_09860 or capr:EQM14_10340.
- H2O + GTP -> 8-amino-2,12,12-trihydroxy-4,4a,5a,6,9,10,11,11a,12,12a-decahydro-[1,3,2]dioxaphosphinino[4',5':5,6]pyrano[3,2-g]pteridine 2-oxide + PPi + H+ in the cytosol. Molybdenum Cofactor Biosynthesis Protein 1 (EC 4.1.99.18), encoded by hya:HY04AAS1_1559 or psor:RSJ16_11110 or pas:Pars_0058.
- H2O + GTP -> Formamidopyrimidine nucleoside triphosphate + H+ in the cytosol. Gtp 8,9-Hydrolase (EC 3.5.4.16), encoded by capr:EQM14_06850 or leo:AMK43_03305.
- H2O + Formamidopyrimidine nucleoside triphosphate <-> 2,5-Diaminopyrimidine nucleoside triphosphate + Formate + H+ in the cytosol. Formamidopyrimidine Nucleoside Triphosphate Amidohydrolase (EC 3.5.4.16), encoded by capr:EQM14_06850 or leo:AMK43_03305.
- 2,5-Diaminopyrimidine nucleoside triphosphate <-> 2,5-Diamino-6-(5'-triphosphoryl-3',4'-trihydroxy-2'-oxopentyl)- amino-4-oxopyrimidine in the cytosol. 2,5-Diaminopyrimidine Nucleoside Triphosphate Mutase (EC 3.5.4.16), encoded by capr:EQM14_06850 or leo:AMK43_03305.
- 2,5-Diamino-6-(5'-triphosphoryl-3',4'-trihydroxy-2'-oxopentyl)- amino-4-oxopyrimidine -> 7,8-Dihydroneopterin 3'-triphosphate + H2O in the cytosol. 2-Amino-4-Hydroxy-6-(Erythro-1,2,3-Trihydroxypropyl) Dihydropteridine Triphosphate Hydrolase (EC 3.5.4.16), encoded by capr:EQM14_06850 or leo:AMK43_03305.
- 3 H2O + 7,8-Dihydroneopterin 3'-triphosphate -> Dihydroneopterin + 3 Phosphate + 2 H+ in the cytosol. 2-Amino-4-Hydroxy-6-(Erythro-1,2,3-Trihydroxypropyl) Dihydropteridine Triphosphate Phosphohydrolase (Alkaline Optimum) (EC 3.1.3.1), encoded by llm:llmg_1854.
- 7,8-Dihydroneopterin 3'-triphosphate <-> 6-Pyruvoyltetrahydropterin + Triphosphate in the cytosol. 2-Amino-4-Hydroxy-6-(Erythro-1,2,3-Trihydroxypropyl) Dihydropteridine Triphosphate Lyase (EC 4.2.3.12), encoded by bxy:BXY_24500.
- H2O + 7,8-Dihydroneopterin 3'-triphosphate <-> 2-amino-4-oxo-3,4,5,6,7,8-hexahydropteridine-6-carboxylate + H+ + Acetaldehyde + Triphosphate in the cytosol. 7,8-Dihydroneopterin 3'-Triphosphate Acetaldehyde-Lyase (6-Carboxy-5,6,7,8-Tetrahydropterin And Triphosphate-Forming) (EC 4.1.2.50), encoded by bxy:BXY_24500.

Genes: erm:EYR00_09860, capr:EQM14_10340, hya:HY04AAS1_1559, psor:RSJ16_11110, pas:Pars_0058, capr:EQM14_06850, leo:AMK43_03305, llm:llmg_1854, bxy:BXY_24500